Cofactor and Prosthetic Group Biosynthesis in an organism or community that the file does not name
Subsystem of SRR9274972.asm1 (Gibbons-Lab/2021_microbiome_course_data), a genome-scale metabolic model of an organism or community that the file does not name. It holds 82 reactions and 72 genes.
The model file names no subsystems; reactions are grouped by the subsystem or pathway that their identifiers have in BiGG, VMH, KEGG or MetaCyc, so a group may be only a fragment of its pathway.

1. 4-amino-4-deoxychorismate synthase, EC 2.6.1.85
   Chorismate + L-Glutamine => 4-amino-4-deoxychorismate + L-Glutamate  (cytosol)
   Genes: k141_14_181 or k141_27_149 or k141_27_45 or (k141_14_181 and k141_27_149) or (k141_14_181 and k141_27_45)

2. 4-aminobenzoate synthase, EC 4.1.3.38
   4-amino-4-deoxychorismate => 4-Aminobenzoate + H+ + Pyruvate  (cytosol)
   Genes: k141_14_92 or k141_27_149

3. Dihydropteroate synthase, EC 2.5.1.15
   4-Aminobenzoate + 6-hydroxymethyl-dihydropterin pyrophosphate => Dihydropteroate + Diphosphate  (cytosol)
   Genes: k141_12_225

4. Dihydrofolate synthase, EC 6.3.2.12, 6.3.2.17
   ATP + Dihydropteroate + L-Glutamate => ADP + 7,8-Dihydrofolate + H+ + Phosphate  (cytosol)
   Genes: k141_15_209

5. Dihydrofolate reductase, EC 1.5.1.3
   7,8-Dihydrofolate + H+ + NADPH <=> NADP+ + 5,6,7,8-Tetrahydrofolate  (cytosol)
   Genes: k141_12_225 or k141_12_246 or k141_12_247 or k141_14_273

6. 1-deoxy-D-xylulose 5-phosphate synthase, EC 2.2.1.7
   Glyceraldehyde 3-phosphate + H+ + Pyruvate => CO2 + 1-deoxy-D-xylulose 5-phosphate  (cytosol)
   Genes: k141_12_119

7. 1-deoxy-D-xylulose reductoisomerase, EC 1.1.1.267
   1-deoxy-D-xylulose 5-phosphate + H+ + NADPH => 2-C-methyl-D-erythritol 4-phosphate + NADP+  (cytosol)
   Genes: k141_15_299

8. 2-C-methyl-D-erythritol 4-phosphate cytidylyltransferase, EC 2.7.7.60
   2-C-methyl-D-erythritol 4-phosphate + CTP + H+ => 4-(cytidine 5'-diphospho)-2-C-methyl-D-erythritol + Diphosphate  (cytosol)
   Genes: k141_28_330 or k141_28_371

9. 4-(cytidine 5'-diphospho)-2-C-methyl-D-erythritol kinase, EC 2.7.1.148
   4-(cytidine 5'-diphospho)-2-C-methyl-D-erythritol + ATP => 2-phospho-4-(cytidine 5'-diphospho)-2-C-methyl-D-erythritol + ADP + H+  (cytosol)
   Genes: k141_27_188 or k141_27_6

10. 2-C-methyl-D-erythritol 2,4-cyclodiphosphate synthase, EC 4.6.1.12
   2-phospho-4-(cytidine 5'-diphospho)-2-C-methyl-D-erythritol => 2-C-methyl-D-erythritol 2,4-cyclodiphosphate + CMP  (cytosol)
   Genes: k141_14_57

11. 2C-methyl-D-erythritol 2,4 cyclodiphosphate dehydratase
   2-C-methyl-D-erythritol 2,4-cyclodiphosphate + NADH => 1-hydroxy-2-methyl-2-(E)-butenyl 4-diphosphate + H2O + NAD+  (cytosol)
   Genes: k141_15_298

12. 1-hydroxy-2-methyl-2-(E)-butenyl 4-diphosphate reductase (dmpp), EC 1.17.1.2
   1-hydroxy-2-methyl-2-(E)-butenyl 4-diphosphate + H+ + NADH => Dimethylallyl diphosphate + H2O + NAD+  (cytosol)
   Genes: k141_14_62 or k141_15_202

13. Dimethylallyltranstransferase, EC 2.5.1.1
   Dimethylallyl diphosphate + Isopentenyl diphosphate => Geranyl diphosphate + Diphosphate  (cytosol)
   Genes: k141_15_135

14. Geranyltranstransferase, EC 2.5.1.10
   Geranyl diphosphate + Isopentenyl diphosphate => Farnesyl diphosphate + Diphosphate  (cytosol)
   Genes: k141_15_135 or k141_15_295

15. Octaprenyl pyrophosphate synthase, EC 2.5.1.90
   Farnesyl diphosphate + 5 Isopentenyl diphosphate => All-trans-Octaprenyl diphosphate + 5 Diphosphate  (cytosol)
   Genes: k141_15_135

16. 1,4-dihydroxy-2-naphthoate octaprenyltransferase
   1,4-Dihydroxy-2-naphthoate + All-trans-Octaprenyl diphosphate => 2-Demethylmenaquinone 8 + CO2 + H+ + Diphosphate  (cytosol)
   Genes: k141_12_258

17. S-adenosylmethione:2-demethylmenaquinone methyltransferase
   2-Demethylmenaquinone 8 + S-Adenosyl-L-methionine => S-Adenosyl-L-homocysteine + H+ + Menaquinone 8  (cytosol)

18. 1,4-dihydroxy-2-naphthoate octaprenyltransferase, EC 2.5.1.74
   1,4-Dihydroxy-2-naphthoate + H+ + All-trans-Octaprenyl diphosphate => 2-Demethylmenaquinol 8 + CO2 + Diphosphate  (cytosol)
   Genes: k141_12_258

19. Undecaprenyl diphosphate synthase, EC 2.5.1.31
   Farnesyl diphosphate + 8 Isopentenyl diphosphate + H+ => 8 Diphosphate + Undecaprenyl diphosphate  (cytosol)
   Genes: k141_15_295 or (k141_15_135 and k141_15_295)

20. 1-hydroxy-2-methyl-2-(E)-butenyl 4-diphosphate reductase (ipdp), EC 1.17.1.2
   1-hydroxy-2-methyl-2-(E)-butenyl 4-diphosphate + H+ + NADH => H2O + Isopentenyl diphosphate + NAD+  (cytosol)
   Genes: k141_14_62 or k141_15_202

21. Thiazole phosphate synthesis
   ATP + L-Cysteine + 1-deoxy-D-xylulose 5-phosphate + L-Tyrosine => 4-Hydroxy-benzyl alcohol + 4-Methyl-5-(2-phosphoethyl)-thiazole + L-Alanine + AMP + CO2 + H2O + H+ + Diphosphate  (cytosol)
   Genes: k141_14_103 or k141_28_134 or k141_28_149 or k141_28_150 or (k141_14_103 and k141_28_150)

22. Thiamine-phosphate diphosphorylase, EC 2.5.1.3
   2-Methyl-4-amino-5-hydroxymethylpyrimidine diphosphate + 4-Methyl-5-(2-phosphoethyl)-thiazole + H+ => Diphosphate + Thiamin monophosphate  (cytosol)
   Genes: k141_15_286

23. Thiamine-phosphate kinase, EC 2.7.4.16
   ATP + Thiamin monophosphate => ADP + Thiamine diphosphate  (cytosol)

24. Thiamin pyrophosphatase, EC 3.6.1.-, 3.6.1.15
   H2O + Thiamine diphosphate => H+ + Phosphate + Thiamin monophosphate  (cytosol)
   Genes: k141_28_291

25. Alanine transaminase
   L-Alanine + Pyridoxal 5'-phosphate => Pyridoxamine 5'-phosphate + Pyruvate  (cytosol)
   Genes: k141_15_6

26. Hypothetical enyme, EC 3.1.3.74
   H2O + Pyridoxamine 5'-phosphate => Phosphate + Pyridoxamine  (cytosol)

27. Pyridoxamine kinase, EC 2.7.1.35
   ATP + Pyridoxamine => ADP + H+ + Pyridoxamine 5'-phosphate  (cytosol)
   Genes: k141_12_27

28. Glutamyl-tRNA synthetase, EC 6.1.1.17, 6.1.1.24
   ATP + L-Glutamate + TRNA (Glu) => AMP + L-Glutamyl-tRNA(Glu) + Diphosphate  (cytosol)
   Genes: k141_28_237 or k141_28_46 or (k141_28_237 and k141_28_46)

29. Glutamyl-tRNA reductase, EC 1.2.1.70
   L-Glutamyl-tRNA(Glu) + H+ + NADPH => L-Glutamate 1-semialdehyde + NADP+ + TRNA (Glu)  (cytosol)

30. GSEALD
   L-Glutamate 1-semialdehyde + H2O + NADP+ => L-Glutamate + 2 H+ + NADPH  (cytosol)

31. O-Phospho-4-hydroxy-L-threonine:2-oxoglutarate aminotransferase, EC 2.6.1.52
   L-Glutamate + 2-Oxo-3-hydroxy-4-phosphobutanoate <=> 2-Oxoglutarate + O-Phospho-4-hydroxy-L-threonine  (cytosol)

32. 4-Hydroxy-L-threonine synthase, EC 4.2.3.1
   H2O + O-Phospho-4-hydroxy-L-threonine => 4-Hydroxy-L-threonine + Phosphate  (cytosol)
   Genes: k141_15_7

33. Pyridoxal 5-phosphate synthase, EC 4.3.3.6
   Glyceraldehyde 3-phosphate + L-Glutamine + D-Ribulose 5-phosphate <=> L-Glutamate + 3 H2O + H+ + Phosphate + Pyridoxal 5'-phosphate  (cytosol)
   Genes: k141_26_14 or (k141_26_13 and k141_26_14)

34. D-alanine transaminase
   D-Alanine + Pyridoxal 5'-phosphate => Pyridoxamine 5'-phosphate + Pyruvate  (cytosol)
   Genes: k141_15_6

35. Aspartate 1-decarboxylase, EC 4.1.1.11, 4.1.1.15
   L-Aspartate + H+ => Beta-Alanine + CO2  (cytosol)
   Genes: k141_21_2

36. Pantothenate synthase, EC 6.3.2.1
   Beta-Alanine + ATP + (R)-Pantoate => AMP + H+ + (R)-Pantothenate + Diphosphate  (cytosol)
   Genes: k141_14_207

37. Pantothenate kinase, EC 2.7.1.33
   ATP + (R)-Pantothenate => D-4'-Phosphopantothenate + ADP + H+  (cytosol)
   Genes: k141_12_153

38. Phosphopantothenate-cysteine ligase, EC 6.3.2.5
   D-4'-Phosphopantothenate + CTP + L-Cysteine => N-((R)-4-Phosphopantothenoyl)-L-cysteine + CMP + H+ + Diphosphate  (cytosol)
   Genes: k141_12_152

39. Phosphopantothenoylcysteine decarboxylase, EC 4.1.1.36
   N-((R)-4-Phosphopantothenoyl)-L-cysteine + H+ => CO2 + Pantetheine 4'-phosphate  (cytosol)
   Genes: k141_12_152

40. Pantetheine-phosphate adenylyltransferase, EC 2.7.7.3
   ATP + H+ + Pantetheine 4'-phosphate => Dephospho-CoA + Diphosphate  (cytosol)
   Genes: k141_14_63 or k141_28_287 or k141_28_414

41. Dephospho-CoA kinase, EC 2.7.1.24
   ATP + Dephospho-CoA => ADP + CoA + H+  (cytosol)
   Genes: k141_14_63

42. R01195
   Reduced ferredoxin + H+ + NADP+ => Oxidized ferredoxin + NADPH  (cytosol)
   Genes: k141_27_130 or k141_27_64

43. GDP diphosphokinase, EC 2.7.6.5
   ATP + GDP => AMP + H+ + Guanosine 3',5'-bis(diphosphate)  (cytosol)
   Genes: k141_15_124 or k141_15_152

44. Guanosine-3',5'-bis(diphosphate) 3'-diphosphatase, EC 3.1.7.2
   H2O + Guanosine 3',5'-bis(diphosphate) => GDP + Diphosphate  (cytosol)
   Genes: k141_15_124 or k141_15_152

45. Glutathione oxidoreductase, EC 1.8.1.7
   Oxidized glutathione + H+ + NADPH <=> 2 Reduced glutathione + NADP+  (cytosol)

46. Glutathione hydralase (periplasmic), EC 3.4.19.13
   Reduced glutathione + H2O => Cys Gly + L-Glutamate  (periplasm)

47. GTP cyclohydrolase I, EC 3.5.4.16
   GTP + H2O => 2-Amino-4-hydroxy-6-(erythro-1,2,3-trihydroxypropyl)dihydropteridine triphosphate + Formate + H+  (cytosol)
   Genes: k141_12_226

48. Dihydroneopterin triphosphate pyrophosphatase, EC 3.6.1.67
   2-Amino-4-hydroxy-6-(erythro-1,2,3-trihydroxypropyl)dihydropteridine triphosphate + H2O => Dihydroneopterin monophosphate + H+ + Diphosphate  (cytosol)
   Genes: k141_12_143 or k141_21_13 or k141_7_7 or k141_9_13

49. Dihydroneopterin monophosphate dephosphorylase, EC 3.6.1.-
   Dihydroneopterin monophosphate + H2O => Dihydroneopterin + Phosphate  (cytosol)
   Genes: k141_12_143 or k141_21_13 or k141_24_31 or k141_9_13

50. Dihydroneopterin aldolase reversible, EC 4.1.2.25
   Dihydroneopterin <=> 6-hydroxymethyl dihydropterin + Glycolaldehyde  (cytosol)
   Genes: k141_12_224

51. 6-hydroxymethyl-dihydropterin pyrophosphokinase, EC 2.7.6.3
   6-hydroxymethyl dihydropterin + ATP => 6-hydroxymethyl-dihydropterin pyrophosphate + AMP + H+  (cytosol)
   Genes: k141_12_224

52. GTP diphosphokinase, EC 2.7.6.5
   ATP + GTP => AMP + Guanosine 3'-diphosphate 5'-triphosphate + H+  (cytosol)
   Genes: k141_15_124 or k141_15_152

53. Guanosine 3'-diphosphate 5'-triphosphate 3'-diphosphatase, EC 3.1.7.2
   Guanosine 3'-diphosphate 5'-triphosphate + H2O => GTP + Diphosphate  (cytosol)
   Genes: k141_15_124

54. Guanosine-5'-triphosphate,3'-diphosphate diphosphatase, EC 3.6.1.11, 3.6.1.40
   Guanosine 3'-diphosphate 5'-triphosphate + H2O => H+ + Phosphate + Guanosine 3',5'-bis(diphosphate)  (cytosol)
   Genes: k141_14_36

55. Hydroxyethylthiazole kinase, EC 2.7.1.50
   4-Methyl-5-(2-hydroxyethyl)-thiazole + ATP => 4-Methyl-5-(2-phosphoethyl)-thiazole + ADP + H+  (cytosol)
   Genes: k141_15_284

56. Hydroxymethylpyrimidine kinase (ATP), EC 2.7.1.49
   4-Amino-5-hydroxymethyl-2-methylpyrimidine + ATP => 4-Amino-2-methyl-5-phosphomethylpyrimidine + ADP + H+  (cytosol)
   Genes: k141_15_286

57. Phosphomethylpyrimidine kinase, EC 2.7.4.7
   4-Amino-2-methyl-5-phosphomethylpyrimidine + ATP => 2-Methyl-4-amino-5-hydroxymethylpyrimidine diphosphate + ADP  (cytosol)
   Genes: k141_12_27 or k141_15_286

58. Lipoyl-adenylate protein ligase
   Lipoyl-AMP => AMP + Lipoate (protein bound)  (cytosol)
   Genes: k141_21_43

59. L threonine kinase, EC 2.7.1.177
   ATP + L-Threonine => ADP + H+ + L-Threonine O-3-phosphate  (cytosol)
   Genes: k141_27_148 or k141_27_46

60. NAD diphosphatase, EC 3.6.1.22, 3.6.1.9
   H2O + NAD+ => AMP + 2 H+ + NMN  (cytosol)
   Genes: k141_15_63 or k141_19_28

61. Nicotinamide-nucleotide adenylyltransferase, EC 2.7.7.1, 2.7.7.18
   ATP + H+ + NMN => NAD+ + Diphosphate  (cytosol)
   Genes: k141_15_3

62. NAD kinase, EC 2.7.1.23
   ATP + NAD+ => ADP + H+ + NADP+  (cytosol)
   Genes: k141_15_22

63. NAD nucleosidase, EC 3.2.2.5, 3.2.2.6, 3.5.1.-
   H2O + NAD+ => ADPribose + H+ + Nicotinamide  (cytosol)

64. Nicotinamidase, EC 3.5.1.19
   H2O + Nicotinamide => Nicotinate + Ammonium  (cytosol)
   Genes: k141_14_247

65. Nicotinic acid mononucleotide pyrophosphorylase, EC 6.3.4.21
   ATP + H2O + Nicotinate + 5-Phospho-alpha-D-ribose 1-diphosphate => ADP + Nicotinate D-ribonucleotide + Phosphate + Diphosphate  (cytosol)
   Genes: k141_28_289

66. NAD synthase (nh3), EC 6.3.1.5, 6.3.5.1
   ATP + Deamino-NAD+ + Ammonium => AMP + H+ + NAD+ + Diphosphate  (cytosol)
   Genes: k141_15_110

67. Naphthoate synthase, EC 4.1.3.36
   O-Succinylbenzoyl-CoA => CoA + 1,4-Dihydroxy-2-naphthoate  (cytosol)

68. PDBL_3
   Dihydroxyacetone phosphate + L-Glutamine + D-Ribulose 5-phosphate => L-Glutamate + 3 H2O + H+ + Phosphate + Pyridoxal 5'-phosphate  (cytosol)
   Genes: k141_26_13 and k141_26_14

69. PDBL_4
   Dihydroxyacetone phosphate + L-Glutamine + Alpha-D-Ribose 5-phosphate => L-Glutamate + 3 H2O + H+ + Phosphate + Pyridoxal 5'-phosphate  (cytosol)
   Genes: k141_26_13 and k141_26_14

70. Riboflavin kinase, EC 2.7.1.26
   ATP + Riboflavin C17H20N4O6 => ADP + FMN C17H19N4O9P + H+  (cytosol)
   Genes: k141_12_278

71. FMN adenylyltransferase, EC 2.7.7.2
   ATP + FMN C17H19N4O9P + H+ => FAD + Diphosphate  (cytosol)
   Genes: k141_12_278

72. FMN reductase, EC 1.5.1.-, 1.5.1.36, 1.5.1.39, 1.5.1.41, 1.5.1.42
   FMN C17H19N4O9P + H+ + NADH => Reduced FMN + NAD+  (cytosol)
   Genes: k141_21_40

73. MNXR18583
   Reduced FMN + NADH + O2 <=> H+ + Barbiturate + 5,6-Dimethylbenzimidazole + D-Erythrose 4-phosphate + H2O + NAD+  (cytosol)

74. Erythrose 4-phosphate dehydrogenase, EC 1.2.1.72
   D-Erythrose 4-phosphate + H2O + NAD+ <=> 4-Phospho-D-erythronate + 2 H+ + NADH  (cytosol)
   Genes: k141_15_200

75. Erythronate 4-phosphate (4per) dehydrogenase, EC 1.1.1.290
   4-Phospho-D-erythronate + NAD+ <=> H+ + NADH + 2-Oxo-3-hydroxy-4-phosphobutanoate  (cytosol)
   Genes: k141_15_232 or k141_29_92

76. L-aspartate oxidase, EC 1.5.99
   L-Aspartate + Fumarate => H+ + Iminoaspartate + Succinate  (cytosol)

77. Quinolinate synthase, EC 2.5.1.72
   Dihydroxyacetone phosphate + Iminoaspartate => 2 H2O + Phosphate + Quinolinate  (cytosol)

78. Nicotinate-nucleotide diphosphorylase (carboxylating), EC 2.4.2.19
   2 H+ + 5-Phospho-alpha-D-ribose 1-diphosphate + Quinolinate => CO2 + Nicotinate D-ribonucleotide + Diphosphate  (cytosol)

79. 3-methyl-2-oxobutanoate hydroxymethyltransferase, EC 2.1.2.11
   3-Methyl-2-oxobutanoate + H2O + 5,10-Methylenetetrahydrofolate => 2-Dehydropantoate + 5,6,7,8-Tetrahydrofolate  (cytosol)

80. 2-dehydropantoate 2-reductase, EC 1.1.1.169
   2-Dehydropantoate + H+ + NADPH => NADP+ + (R)-Pantoate  (cytosol)
   Genes: k141_27_112 or k141_27_82

81. Pyridoxine 5-phosphate phosphatase, EC 3.1.3.74
   H2O + Pyridoxine 5'-phosphate => Phosphate + Pyridoxine  (cytosol)

82. Pyridoxine kinase, EC 2.7.1.35
   ATP + Pyridoxine => ADP + H+ + Pyridoxine 5'-phosphate  (cytosol)
   Genes: k141_12_27

Genes: k141_15_7, k141_14_92, k141_27_149, k141_14_181, k141_27_45, k141_15_6, k141_21_2, k141_27_188, k141_27_6, k141_12_225, k141_12_246, k141_12_247, k141_14_273, k141_15_209, k141_12_258, k141_12_224, k141_15_135, k141_14_62, k141_15_202, k141_12_143, k141_21_13, k141_24_31, k141_9_13, k141_7_7, k141_14_63, k141_27_112, k141_27_82, k141_15_299, k141_12_119, k141_15_200, k141_12_278, k141_21_40, k141_27_130, k141_27_64, k141_15_124, k141_15_152, k141_28_237, k141_28_46, k141_15_295, k141_12_226, k141_14_36, k141_15_284, k141_15_286, k141_21_43, k141_27_148, k141_27_46, k141_15_298, k141_14_57, k141_28_330, k141_28_371, k141_15_63, k141_19_28, k141_15_22, k141_15_110, k141_28_289, k141_15_3, k141_14_247, k141_14_207, k141_26_13, k141_26_14, k141_15_232, k141_29_92, k141_12_27, k141_12_153, k141_12_152, k141_28_287, k141_28_414, k141_28_291, k141_14_103, k141_28_134, k141_28_149, k141_28_150